Path2Models BMID000000142182: Histidine metabolism
Organism: Mesorhizobium australicum (strain LMG 24608 / HAMBI 3006 / WSM2073)
15 reactions and 19 genes.
The model assigns no subsystems; reactions are grouped by the KEGG pathway of their KEGG reaction, so a group may be only a fragment of its pathway. Arrows are two-way because the pipeline did not curate directions.

1. 4-imidazolone-5-propanoate amidohydrolase, EC 3.5.2.7
   H(+) + H2O + 4-Imidazolone-5-propanoate ⇌ H(+) + N-formimidoyl-L-glutamate(1-)  (intracellular)
   Genes: hutI

2. N-Formimino-L-glutamate formiminohydrolase, EC 3.5.3.8
   H2O + N-formimidoyl-L-glutamate(1-) ⇌ formamide + L-glutamate  (intracellular)
   Genes: hutG

3. 5-Amino-2-oxopentanoate:2-oxoglutarate aminotransferase, EC 2.6.1.9
   3-(imidazol-4-yl)-2-oxopropyl phosphate(2-) + L-glutamate ⇌ L-histidinol phosphate(1-) + 2-oxoglutarate  (intracellular)
   Genes: hisC or MESAU_RS23905

4. R04558, EC 2.4.2.-, 4.1.3.-
   H(+) + D-erythro-1-(imidazol-4-yl)glycerol 3-phosphate(2-) + 5-amino-1-(5-phospho-D-ribosyl)imidazole-4-carboxamide(2-) + L-glutamate ⇌ 5-[(5-phospho-1-deoxy-D-ribulos-1-ylimino)methylamino]-1-(5-phospho-D-ribosyl)imidazole-4-carboxamide + L-glutamine zwitterion  (intracellular)
   Genes: hisF or hisH

5. N-(5'-Phospho-D-ribosylformimino)-5-amino-1- (5''-phospho-D-ribosyl)-4-imidazolecarboxamide ketol-isomerase, EC 5.3.1.16
   1-(5-phospho-D-ribosyl)-5-[(5-phospho-D-ribosylamino)methylideneamino]imidazole-4-carboxamide(4-) ⇌ 5-[(5-phospho-1-deoxy-D-ribulos-1-ylimino)methylamino]-1-(5-phospho-D-ribosyl)imidazole-4-carboxamide  (intracellular)
   Genes: hisA

6. 5-Formiminotetrahydrofolate:L-glutamate N-formiminotransferase, EC 2.1.2.5, 4.3.1.4
   L-glutamate + 5-formimidoyltetrahydrofolate(2-) ⇌ N-formimidoyl-L-glutamate(1-) + (6S)-5,6,7,8-tetrahydrofolate  (intracellular)
   Genes: hutG

7. 4,5-Dihydro-4-oxo-5-imidazolepropanoate hydro-lyase, EC 4.2.1.49
   H(+) + 4-Imidazolone-5-propanoate ⇌ H(+) + H2O + trans-urocanate  (intracellular)
   Genes: hutU

8. L-histidine ammonia-lyase (urocanate-forming), EC 4.3.1.3
   NH4(+) + trans-urocanate ⇌ L-histidine zwitterion  (intracellular)
   Genes: MESAU_RS05875 or MESAU_RS16015 or hutH or MESAU_RS26380

9. L-histidinal:NAD+ oxidoreductase, EC 1.1.1.23
   H2O + L-histidinal + NAD(+) ⇌ 2 H(+) + NADH(2-) + L-histidine zwitterion  (intracellular)
   Genes: hisD or hisD

10. L-Histidinol:NAD+ oxidoreductase, EC 1.1.1.23
   H(+) + NADH(2-) + L-histidinal ⇌ L-histidinol(1+) + NAD(+)  (intracellular)
   Genes: hisD or hisD

11. N-Methylhistamine:oxygen oxidoreductase (deaminating) (copper-containing), EC 1.4.3.4
   H2O + N(tele)-methylhistaminium + dioxygen ⇌ NH4(+) + hydrogen peroxide + 1-methylimidazole-4-acetaldehyde  (intracellular)
   Genes: MESAU_RS07320

12. 1-(5-phospho-D-ribosyl)-ATP:diphosphate phospho-alpha-D-ribosyl-transferase, EC 2.4.2.17
   ATP + 5-phosphoribosyl diphosphate ⇌ diphosphate(3-) + 1-(5-phospho-D-ribosyl)-ATP  (intracellular)
   Genes: MESAU_RS13025 or hisG

13. Phosphoribosyl-ATP pyrophosphohydrolase, EC 3.6.1.31
   H(+) + diphosphate(3-) + 1-(5-phosphoribosyl)-5'-AMP ⇌ 1-(5-phospho-D-ribosyl)-ATP + H2O  (intracellular)
   Genes: MESAU_RS03090

14. D-erythro-1-(Imidazol-4-yl)glycerol 3-phosphate hydro-lyase, EC 4.2.1.19
   3-(imidazol-4-yl)-2-oxopropyl phosphate(2-) + H2O ⇌ D-erythro-1-(imidazol-4-yl)glycerol 3-phosphate(2-)  (intracellular)
   Genes: hisB

15. 1-(5-phospho-D-ribosyl)-AMP 1,6-hydrolase, EC 3.5.4.19
   1-(5-phospho-D-ribosyl)-5-[(5-phospho-D-ribosylamino)methylideneamino]imidazole-4-carboxamide(4-) ⇌ 1-(5-phosphoribosyl)-5'-AMP + H2O  (intracellular)
   Genes: hisI

Genes: hutG, hutI, hutU, MESAU_RS05875, MESAU_RS16015, hutH, MESAU_RS26380, MESAU_RS07320, MESAU_RS13025, hisG, hisD, hisC, MESAU_RS23905, hisB, hisA, hisI, MESAU_RS03090, hisF, hisH